Cardiolipin Biosynthesis CL(i-13:0/a-17:0/a-21:0/i-17:0)[rac] (SMP0420873)

Organism: Mus musculus
Category: Metabolite Pathway / Metabolic

Reactions among these elements:
1. Dihydroxyacetone phosphate + NADH => Glycerol 3-phosphate + NAD; enzyme: Glycerol-3-phosphate dehydrogenase [NAD(+)], cytoplasmic (Gpd1)
2. Isotridecanoyl-CoA + Glycerol 3-phosphate => Coenzyme A + LysoPA(i-13:0/0:0); enzyme: Glycerol-3-phosphate acyltransferase
3. LysoPA(i-13:0/0:0) + Anteisoheptadecanoyl-CoA => PA(i-13:0/a-17:0) + Coenzyme A; enzyme: 1-Acyl-sn-glycerol-3-phosphate acyltransferase epsilon
4. Cytidine triphosphate + PA(i-13:0/a-17:0) => Pyrophosphate + CDP-DG(i-13:0/a-17:0); enzyme: Phosphatidate cytidylyltransferase 2
5. CDP-DG(i-13:0/a-17:0) + Glycerol 3-phosphate => PGP(i-13:0/a-17:0) + Cytidine monophosphate; enzyme: CDP-diacylglycerol--glycerol-3-phosphate 3-phosphatidyltransferase, mitochondrial

Proteins:
Glycerol-3-phosphate dehydrogenase [NAD(+)], cytoplasmic (Gpd1, P13707); Glycerol-3-phosphate dehydrogenase [NAD(+)], cytoplasmic (Gpd1, Q5DTS5); 1-Acyl-sn-glycerol-3-phosphate acyltransferase epsilon (Agpat5, Q9D1E8); 1-acyl-sn-glycerol-3-phosphate acyltransferase epsilon (Agpat5, Q8CGN6); Phosphatidate cytidylyltransferase 2 (Cds2, Q99L43); Phosphatidate cytidylyltransferase 2 (Cds2, Q6NSU1); CDP-diacylglycerol--glycerol-3-phosphate 3-phosphatidyltransferase, mitochondrial (Pgs1, Q8BHF7); CDP-diacylglycerol--glycerol-3-phosphate 3-phosphatidyltransferase, mitochondrial (Pgs1, Q8R4R7); Phosphatidylglycerophosphatase and protein-tyrosine phosphatase 1 (Ptpmt1, Q66GT5); Phosphatidylglycerophosphatase and protein-tyrosine phosphatase 1 (Ptpmt1, Q9D622); Glycerol-3-phosphate acyltransferase; Cardiolipin synthase

Genes in the diagram:
Gpam, Crls1

Metabolites:
Anteisoheptadecanoyl-CoA; CDP-DG(a-21:0/i-17:0); CDP-DG(i-13:0/a-17:0); Coenzyme A; Cytidine monophosphate; Cytidine triphosphate; Dihydroxyacetone phosphate; Glycerol 3-phosphate; Hydrogen Ion; Isotridecanoyl-CoA; LysoPA(i-13:0/0:0); NAD; NADH; PA(i-13:0/a-17:0); PG(16:0/16:0); PGP(i-13:0/a-17:0); Phosphate; Pyrophosphate; Water

Description:
Cardiolipin (CL) is an important component of the inner mitochondrial membrane where it constitutes about 20% of the total lipid composition. It is essential for the optimal function of numerous enzymes that are involved in mitochondrial energy metabolism (Wikipedia). Cardiolipin biosynthesis occurs mainly in the mitochondria, but there also exists an alternative synthesis route for CDP-diacylglycerol that takes place in the endoplasmic reticulum. This second route may supplement this pathway. All membrane-localized enzymes are coloured dark green in the image. First, dihydroxyacetone phosphate (or glycerone phosphate) from glycolysis is used by the cytosolic enzyme glycerol-3-phosphate dehydrogenase [NAD(+)] to synthesize sn-glycerol 3-phosphate. Second, the mitochondrial outer membrane enzyme glycerol-3-phosphate acyltransferase esterifies an acyl-group to the sn-1 position of sn-glycerol 3-phosphate to form 1-acyl-sn-glycerol 3-phosphate (lysophosphatidic acid or LPA). Third, the enzyme 1-acyl-sn-glycerol-3-phosphate acyltransferase converts LPA into phosphatidic acid (PA or 1,2-diacyl-sn-glycerol 3-phosphate) by esterifying an acyl-group to the sn-2 position of the glycerol backbone. PA is then transferred to the inner mitochondrial membrane to continue cardiolipin synthesis. Fourth, magnesium-dependent phosphatidate cytidylyltransferase catalyzes the conversion of PA into CDP-diacylglycerol. Fifth, CDP-diacylglycerol--glycerol-3-phosphate 3-phosphatidyltransferase synthesizes phosphatidylglycerophosphate (PGP). Sixth, phosphatidylglycerophosphatase and protein-tyrosine phosphatase dephosphorylates PGP to form phosphatidylglycerol (PG). Last, cardiolipin synthase catalyzes the synthesis of cardiolipin by transferring a phosphatidyl group from a second CDP-diacylglycerol to PG. It requires a divalent metal cation cofactor.

References:
PMID 3027100, PMID 3755721, PMID 3015943, PMID 1721057, PMID 16682971, PMID 16141072